Paenibacillus_graminis_C4D1M (opencobra/cobratoolbox): Nucleotide salvage pathway
Organism: Paenibacillus graminis
4 reactions and 5 genes.

reaction | equation | compartment | EC | gene rule | PMID
adenine phosphoribosyltransferase | Adenine + 5-Phospho-alpha-D-ribose 1-diphosphate -> AMP + Diphosphate | cytosol | 2.4.2.7, 2.4.2.8 | g.1267.peg.569 | -
guanine phosphoribosyltransferase | 5-Phospho-alpha-D-ribose 1-diphosphate + Guanine -> Diphosphate + GMP | cytosol | 2.4.2.22, 2.4.2.7, 2.4.2.8 | g.1267.peg.4705 or g.1267.peg.4504 | -
hypoxanthine phosphoribosyltransferase (Hypoxanthine) | 5-Phospho-alpha-D-ribose 1-diphosphate + Hypoxanthine -> Diphosphate + IMP | cytosol | 2.4.2.8 | g.1267.peg.4705 | -
uracil phosphoribosyltransferase | 5-Phospho-alpha-D-ribose 1-diphosphate + uracil -> Diphosphate + UMP | cytosol | 2.4.2.9 | (g.1267.peg.1584 or g.1267.peg.900) and g.1267.peg.1584 | -